bin_026 (David-Lee86/min-com-choc): rhamnogalacturonan type I degradation II (bacteria)
Organism: an organism or community that the file does not name
3 reactions and 5 genes.

- a rhamnogalacturonan type I + H2O -> [rhamnogalacturonan I oligosaccharide]-α-L-rhamnose + 4-deoxy-4,5-unsaturated α-D-galactopyranosyluronate-[rhamnogalacturonan I oligosaccharide] in the cytosol. RG-lyase, no gene assigned.
- 4-deoxy-4,5-unsaturated α-D-galactopyranosyluronate-[rhamnogalacturonan I oligosaccharide] -> 2-O-(4-deoxy-β-L-threo-hex-4-enopyranuronosyl)-α-L-rhamnopyranose + α-D-galacturonate-[rhamnogalacturonan I oligosaccharide] in the cytosol. YesX, no gene assigned.
- 2-O-(4-deoxy-β-L-threo-hex-4-enopyranuronosyl)-α-L-rhamnopyranose + H2O -> 4-deoxy-L-threo-hex-4-enopyranuronate + L-Rhamnose in the cytosol. 2-O-(4-deoxy-beta-L-threo-hex-4-enopyranuronosyl)-alpha-L-rhamnopyranose hydrolase, encoded by (bin_026_contig422_5845_6129_+) or (bin_026_contig240_2856_3752_-) or (bin_026_contig240_3767_3961_-) or (bin_026_contig422_5422_5841_+) or (bin_026_contig422_6259_6411_+).

Genes: bin_026_contig422_5845_6129_+, bin_026_contig240_2856_3752_-, bin_026_contig240_3767_3961_-, bin_026_contig422_5422_5841_+, bin_026_contig422_6259_6411_+